Pathway: Pyrimidine metabolism - Actinobacillus pleuropneumoniae AP76 (serotype 7)
KEGG pathway apa00240
Organism: Actinobacillus pleuropneumoniae AP76 (serotype 7) (Prokaryotes > Bacteria > other Gammaproteobacteria > Actinobacillus)
Genes are placed on KEGG's reference pathway by orthology. The organism may not use every step.
Class: Metabolism > Nucleotide metabolism

[Pyrimidine deoxyribonucleotide biosynthesis, UDP => dTTP (module M00938, complete in this genome)]
(1) UDP => dUDP. dUDP + Thioredoxin disulfide + H2O <=> Thioredoxin + UDP (R02018, EC 1.17.4.1). Catalysed by ribonucleoside-diphosphate reductase alpha chain: rnr1 (APP7_0150), nrdA (APP7_1045); ribonucleoside-diphosphate reductase beta chain: APP7_0149, nrdB (APP7_1046).
(2) dUDP <=> dUTP. ATP + dUDP <=> ADP + dUTP (R02331, EC 2.7.4.6). Catalysed by nucleoside-diphosphate kinase: ndk (APP7_0356).
(3) dUTP => dUMP. dUTP + H2O <=> dUMP + Diphosphate (R02100, EC 3.6.1.23). Catalysed by dUTP diphosphatase: dut (APP7_2056).
(4) dUMP => dTMP. dUMP + 5,10-Methylenetetrahydrofolate <=> Dihydrofolate + dTMP (R02101, EC 2.1.1.45). Catalysed by thymidylate synthase: thyA (APP7_0115).
(5) dTMP => dTDP. ATP + dTMP <=> ADP + dTDP (R02094, EC 2.7.4.9). Catalysed by dTMP kinase: tmk (APP7_1903).
(6) dTDP <=> dTTP. ATP + dTDP <=> ADP + dTTP (R02093, EC 2.7.4.6). Catalysed by nucleoside-diphosphate kinase: ndk.

[Pyrimidine ribonucleotide biosynthesis, UMP => UDP/UTP,CDP/CTP (module M00052, complete in this genome)]
(1) UMP <=> UDP. ATP + UMP <=> ADP + UDP (R00158, EC 2.7.4.22). Catalysed by uridylate kinase: pyrH (APP7_0613).
(2) UDP <=> UTP. ATP + UDP <=> ADP + UTP (R00156, EC 2.7.4.6). Catalysed by nucleoside-diphosphate kinase: ndk.
(3) UTP => CTP. ATP + UTP + Ammonia <=> ADP + Orthophosphate + CTP (R00571, EC 6.3.4.2). Catalysed by CTP synthase: pyrG (APP7_0138). Alternatively: ATP + UTP + L-Glutamine + H2O <=> ADP + Orthophosphate + CTP + L-Glutamate (R00573, EC 6.3.4.2). Catalysed by CTP synthase: pyrG.
(4) CTP <=> CDP. ATP + CDP <=> ADP + CTP (R00570, EC 2.7.4.6). Catalysed by nucleoside-diphosphate kinase: ndk.

[Deoxyribonucleotide biosynthesis, ADP/GDP/CDP/UDP => dATP/dGTP/dCTP/dUTP (module M00053, complete in this genome)]
(1) ADP => dADP. dADP + Thioredoxin disulfide + H2O <=> Thioredoxin + ADP (R02017, EC 1.17.4.1). Catalysed by ribonucleoside-diphosphate reductase alpha chain: rnr1, nrdA; ribonucleoside-diphosphate reductase beta chain: APP7_0149, nrdB.
(2) dADP => dATP. ATP + dADP <=> ADP + dATP (R01137, EC 2.7.4.6). Catalysed by nucleoside-diphosphate kinase: ndk.
(3) New starting compound: GDP => dGDP. dGDP + Thioredoxin disulfide + H2O <=> GDP + Thioredoxin (R02019, EC 1.17.4.1). Catalysed by ribonucleoside-diphosphate reductase alpha chain: rnr1, nrdA; ribonucleoside-diphosphate reductase beta chain: APP7_0149, nrdB.
(4) dGDP => dGTP. ATP + dGDP <=> ADP + dGTP (R01857, EC 2.7.4.6). Catalysed by nucleoside-diphosphate kinase: ndk.
(5) New starting compound: CDP => dCDP. dCDP + Thioredoxin disulfide + H2O <=> Thioredoxin + CDP (R02024, EC 1.17.4.1). Catalysed by ribonucleoside-diphosphate reductase alpha chain: rnr1, nrdA; ribonucleoside-diphosphate reductase beta chain: APP7_0149, nrdB.
(6) dCDP <=> dCTP. ATP + dCDP <=> ADP + dCTP (R02326, EC 2.7.4.6). Catalysed by nucleoside-diphosphate kinase: ndk.
(7) New starting compound: UDP => dUDP. Reaction R02018 (rnr1, nrdA, APP7_0149, nrdB), as in step 1 of module M00938.
(8) dUDP <=> dUTP. Reaction R02331 (ndk), as in step 2 of module M00938.

[De novo pyrimidine biosynthesis, glutamine (+ PRPP) => UMP (module M00051, partly present)]
(1) L-Glutamine => Carbamoyl phosphate. Reaction R00575. No gene is listed for this step.
(2) Carbamoyl phosphate => N-Carbamoyl-L-aspartate. Reaction R01397. No gene is listed for this step.
(3) N-Carbamoyl-L-aspartate <=> (S)-Dihydroorotate. Reaction R01993. No gene is listed for this step.
(4) (S)-Dihydroorotate <=> Orotate. (S)-Dihydroorotate + Quinone <=> Orotate + Hydroquinone (R01868, EC 1.3.5.2). Catalysed by dihydroorotate dehydrogenase: pyrD (APP7_0835).
(5) Orotate + 5-Phospho-alpha-D-ribose 1-diphosphate <=> Orotidine 5'-phosphate. Orotidine 5'-phosphate + Diphosphate <=> Orotate + 5-Phospho-alpha-D-ribose 1-diphosphate (R01870, EC 2.4.2.10). Catalysed by orotate phosphoribosyltransferase: pryE (APP7_0323).
(6) Orotidine 5'-phosphate => UMP. Orotidine 5'-phosphate <=> UMP + CO2 (R00965, EC 4.1.1.23). Catalysed by orotidine-5'-phosphate decarboxylase: pyrF (APP7_0779).

[Further reactions]
  3-Oxopropanoate => 3-Hydroxypropanoate. 3-Hydroxypropanoate + NADP+ <=> 3-Oxopropanoate + NADPH + H+ (R09289, EC 1.1.1.-). Catalysed by 3-hydroxy acid dehydrogenase / malonic semialdehyde reductase: APP7_0545.
  Uracil => UMP. UMP + Diphosphate <=> Uracil + 5-Phospho-alpha-D-ribose 1-diphosphate (R00966, EC 2.4.2.9). Catalysed by uracil phosphoribosyltransferase: upp (APP7_0422); pyrimidine operon attenuation protein / uracil phosphoribosyltransferase: pyrR (APP7_0425).
  UMP => Uridine. UMP + H2O <=> Uridine + Orthophosphate (R00963, EC 3.1.3.5, 3.1.3.-). Catalysed by 5'/3'-nucleotidase: surE (APP7_2016); pyrimidine 5'-nucleotidase: APP7_0134; 5'-nucleotidase / UDP-sugar diphosphatase: ushA (APP7_0830).
  Uridine => UMP. ATP + Uridine <=> ADP + UMP (R00964, EC 2.7.1.48). Catalysed by uridine kinase: udk (APP7_0891).
  UMP => Uracil. UMP + H2O <=> Uracil + D-Ribose 5-phosphate (R12955, EC 3.2.2.10). Catalysed by pyrimidine/purine-5'-nucleotide nucleosidase: APP7_0147.
  Uridine => UMP. UTP + Uridine <=> UDP + UMP (R00967). Catalysed by uridine kinase: udk.
  Uridine => UMP. GTP + Uridine <=> GDP + UMP (R00968, EC 2.7.1.48). Catalysed by uridine kinase: udk.
  Uridine => UMP. ITP + Uridine <=> IDP + UMP (R00970). Catalysed by uridine kinase: udk.
  Uridine <=> Uracil. Uridine + Orthophosphate <=> Uracil + alpha-D-Ribose 1-phosphate (R01876, EC 2.4.2.3). Catalysed by uridine phosphorylase: udp (APP7_1926).
  Uridine => UMP. dGTP + Uridine <=> dGDP + UMP (R01880). Catalysed by uridine kinase: udk.
  Uridine => UMP. dTTP + Uridine <=> dTDP + UMP (R02097). Catalysed by uridine kinase: udk.
  Uridine => UMP. dCTP + Uridine <=> dCDP + UMP (R02327). Catalysed by uridine kinase: udk.
  Uridine => UMP. dUTP + Uridine <=> dUDP + UMP (R02332). Catalysed by uridine kinase: udk.
  dUMP => dUDP. ATP + dUMP <=> ADP + dUDP (R02098, EC 2.7.4.9). Catalysed by dTMP kinase: tmk.
  dUMP => Deoxyuridine. dUMP + H2O <=> Deoxyuridine + Orthophosphate (R02102, EC 3.1.3.5, 3.1.3.-). Catalysed by 5'/3'-nucleotidase: surE; pyrimidine 5'-nucleotidase: APP7_0134; 5'-nucleotidase / UDP-sugar diphosphatase: ushA.
  Deoxyuridine => dUMP. ATP + Deoxyuridine <=> ADP + dUMP (R02099, EC 2.7.1.21). Catalysed by thymidine kinase: tdk (APP7_0668).
  Deoxyuridine <=> Uracil. Deoxyuridine + Orthophosphate <=> Uracil + 2-Deoxy-D-ribose 1-phosphate (R02484, EC 2.4.2.3). Catalysed by uridine phosphorylase: udp.
  dTMP => Thymidine. dTMP + H2O <=> Thymidine + Orthophosphate (R01569, EC 3.1.3.5, 3.1.3.-). Catalysed by 5'/3'-nucleotidase: surE; pyrimidine 5'-nucleotidase: APP7_0134; 5'-nucleotidase / UDP-sugar diphosphatase: ushA.
  Thymidine => dTMP. ATP + Thymidine <=> ADP + dTMP (R01567, EC 2.7.1.21). Catalysed by thymidine kinase: tdk.
  dTMP => Thymine. dTMP + H2O <=> Thymine + 2-Deoxy-D-ribose 1-phosphate (R12956, EC 3.2.2.10). Catalysed by pyrimidine/purine-5'-nucleotide nucleosidase: APP7_0147.
  dTTP => dTMP. dTTP + H2O <=> dTMP + Diphosphate (R11323, EC 3.6.1.9, 3.6.1.-). Catalysed by nucleoside triphosphate diphosphatase: mazG (APP7_0675); nucleoside triphosphate pyrophosphatase: APP7_1130.
  UTP => UMP. UTP + H2O <=> UMP + Diphosphate (R00662, EC 3.6.1.9, 3.6.1.-). Catalysed by nucleoside triphosphate diphosphatase: mazG; nucleoside triphosphate pyrophosphatase: APP7_1130.
  UTP => dUTP. UTP + Formate <=> dUTP + CO2 + H2O (R11635, EC 1.1.98.6). Catalysed by ribonucleoside-triphosphate reductase (formate): APP7_0166.
  CTP => CMP. CTP + H2O <=> CMP + Diphosphate (R00515, EC 3.6.1.9, 3.6.1.-). Catalysed by nucleoside triphosphate diphosphatase: mazG; nucleoside triphosphate pyrophosphatase: APP7_1130.
  CMP => Cytosine. CMP + H2O <=> Cytosine + D-Ribose 5-phosphate (R00510, EC 3.2.2.10). Catalysed by pyrimidine/purine-5'-nucleotide nucleosidase: APP7_0147.
  Cytidine => CMP. ATP + Cytidine <=> ADP + CMP (R00513, EC 2.7.1.48). Catalysed by uridine kinase: udk.
  CMP => Cytidine. CMP + H2O <=> Cytidine + Orthophosphate (R00511, EC 3.1.3.5, 3.1.3.-). Catalysed by 5'/3'-nucleotidase: surE; pyrimidine 5'-nucleotidase: APP7_0134; 5'-nucleotidase / UDP-sugar diphosphatase: ushA.
  Cytidine => CMP. UTP + Cytidine <=> UDP + CMP (R00516). Catalysed by uridine kinase: udk.
  CMP <=> CDP. ATP + CMP <=> ADP + CDP (R00512, EC 2.7.4.25). Catalysed by CMP/dCMP kinase: cmkA (APP7_0784).
  dCMP => Deoxycytidine. dCMP + H2O <=> Deoxycytidine + Orthophosphate (R01664, EC 3.1.3.5, 3.1.3.-). Catalysed by 5'/3'-nucleotidase: surE; pyrimidine 5'-nucleotidase: APP7_0134; 5'-nucleotidase / UDP-sugar diphosphatase: ushA.
  dCMP <=> dCDP. ATP + dCMP <=> ADP + dCDP (R01665, EC 2.7.4.25). Catalysed by CMP/dCMP kinase: cmkA.
  2'-Deoxy-5-hydroxymethylcytidine-5'-diphosphate => 2'-Deoxy-5-hydroxymethylcytidine-5'-triphosphate. 2'-Deoxy-5-hydroxymethylcytidine-5'-diphosphate + ATP <=> 2'-Deoxy-5-hydroxymethylcytidine-5'-triphosphate + ADP (R00139, EC 2.7.4.6). Catalysed by nucleoside-diphosphate kinase: ndk.
  Deoxycytidine => Deoxyuridine. Deoxycytidine + H2O <=> Deoxyuridine + Ammonia (R02485, EC 3.5.4.5). Catalysed by cytidine deaminase: cdd (APP7_1395).
  dCTP => dUTP. dCTP + H2O <=> dUTP + Ammonia (R02325, EC 3.5.4.13). Catalysed by dCTP deaminase: dcd (APP7_0892).
  Cytidine => CMP. GTP + Cytidine <=> GDP + CMP (R00517, EC 2.7.1.48). Catalysed by uridine kinase: udk.
  Cytidine => CMP. dATP + Cytidine <=> dADP + CMP (R01548). Catalysed by uridine kinase: udk.
  Cytidine => Uridine. Cytidine + H2O <=> Uridine + Ammonia (R01878, EC 3.5.4.5). Catalysed by cytidine deaminase: cdd.
  Cytidine => CMP. dGTP + Cytidine <=> dGDP + CMP (R02091). Catalysed by uridine kinase: udk.
  Cytidine => CMP. dCTP + Cytidine <=> dCDP + CMP (R02371). Catalysed by uridine kinase: udk.
  Cytidine => CMP. dUTP + Cytidine <=> dUDP + CMP (R02372). Catalysed by uridine kinase: udk.
  CTP => dCTP. CTP + Formate <=> dCTP + CO2 + H2O (R11636, EC 1.1.98.6). Catalysed by ribonucleoside-triphosphate reductase (formate): APP7_0166.
  2',3'-Cyclic UMP => 3'-UMP. 2',3'-Cyclic UMP + H2O <=> 3'-UMP (R03538, EC 3.1.4.16). Catalysed by 2',3'-cyclic-nucleotide 2'-phosphodiesterase / 3'-nucleotidase: cpdB (APP7_0687), APP7_1813.
  3'-UMP => Uridine. 3'-UMP + H2O <=> Uridine + Orthophosphate (R01877, EC 3.1.3.6). Catalysed by 2',3'-cyclic-nucleotide 2'-phosphodiesterase / 3'-nucleotidase: cpdB, APP7_1813; 5'/3'-nucleotidase: surE.
  2',3'-Cyclic CMP => 3'-CMP. 2',3'-Cyclic CMP + H2O <=> 3'-CMP (R03929, EC 3.1.4.16). Catalysed by 2',3'-cyclic-nucleotide 2'-phosphodiesterase / 3'-nucleotidase: cpdB, APP7_1813.
  3'-CMP => Cytidine. 3'-CMP + H2O <=> Cytidine + Orthophosphate (R02370, EC 3.1.3.6). Catalysed by 2',3'-cyclic-nucleotide 2'-phosphodiesterase / 3'-nucleotidase: cpdB, APP7_1813; 5'/3'-nucleotidase: surE.

[Modules complete in this genome]
  Pyrimidine ribonucleotide biosynthesis, UMP => UDP/UTP,CDP/CTP (M00052)
  Deoxyribonucleotide biosynthesis, ADP/GDP/CDP/UDP => dATP/dGTP/dCTP/dUTP (M00053)
  Pyrimidine deoxyribonucleotide biosynthesis, UDP => dTTP (M00938)
